One subsystem of 28449.59 (emmamglass/Bacterial_Pathogens_GENRE_Database), a genome-scale metabolic model of Neisseria subflava: 3 reactions and 4 genes.
The model file names no subsystems; reactions are grouped by the subsystem or pathway that their identifiers have in BiGG, VMH, KEGG or MetaCyc, so a group may be only a fragment of its pathway.
The model names genes by KEGG entries, such as nfv:FAH67_07920. These are probably homologs, not this organism's own genes.

1. UDP-N-acetylmuramate:L-alanine ligase (ADP-forming), EC 6.3.2.8
   UDP-MurNAc + ATP + L-Alanine → UDP-N-acetylmuramoyl-L-alanine + ADP + Phosphate + H+  (cytosol)
   Genes: nfv:FAH67_07920 or rto:RTO_14700

2. UDP-N-acetylmuramoyl-L-alanine:D-glutamate ligase(ADP-forming), EC 6.3.2.9
   UDP-N-acetylmuramoyl-L-alanine + ATP + D-Glutamate → UDP-N-acetylmuramoyl-L-alanyl-D-glutamate + ADP + Phosphate + H+  (cytosol)
   Genes: nsi:A6J88_02275

3. Glutamate Racemase, EC 5.1.1.3
   L-Glutamate ⇌ D-Glutamate  (cytosol)
   Genes: nsf:FAH66_06255

Genes: nfv:FAH67_07920, rto:RTO_14700, nsf:FAH66_06255, nsi:A6J88_02275

Subsystem: D-Glutamine and D-glutamate metabolism